One subsystem of Model Exported from COBRA Toolbox (Apolinario8/UC_projeto), a genome-scale metabolic model of an organism or community that the file does not name: 11 reactions and 8 genes.
The model file names no subsystems; reactions are grouped by the subsystem or pathway that their identifiers have in BiGG, VMH, KEGG or MetaCyc, so a group may be only a fragment of its pathway.

1. glutamate-5-semialdehyde dehydrogenase, glyoxysome, EC 1.2.1.41
   L-Glutamate 5-phosphate + H+ + Nicotinamide adenine dinucleotide phosphate - reduced => L-Glutamate 5-semialdehyde + Nicotinamide adenine dinucleotide phosphate + Phosphate  (glyoxysome)
   Genes: COBRAProtein93

2. pyrroline-5-carboxylate reductase, EC 1.5.1.2
   1-Pyrroline-5-carboxylate + 2 H+ + Nicotinamide adenine dinucleotide phosphate - reduced => Nicotinamide adenine dinucleotide phosphate + L-Proline  (cytoplasm)
   Genes: COBRAProtein97 or COBRAProtein98

3. pyrroline-5-carboxylate reductase, mitochondria, EC 1.5.1.2
   1-Pyrroline-5-carboxylate + 2 H+ + Nicotinamide adenine dinucleotide phosphate - reduced => Nicotinamide adenine dinucleotide phosphate + L-Proline  (mitochondrion)
   Genes: COBRAProtein97 or COBRAProtein98

4. glutamate 5-kinase, EC 2.7.2.11
   ATP + L-Glutamate => ADP + L-Glutamate 5-phosphate  (cytoplasm)
   Genes: COBRAProtein102

5. methylthioadenosine nucleosidase - adenosylhomocysteine nucleosidase, EC 3.2.2.16, 3.2.2.9
   5-Methylthioadenosine + H2O => 5-Methylthio-D-ribose + Adenine  (cytoplasm)
   Genes: COBRAProtein442

6. arginine deiminase, EC 3.5.3.6
   L-Arginine + H+ + H2O => L-Citrulline + Ammonium  (cytoplasm)

7. argininosuccinate synthase, EC 6.3.4.5
   L-Aspartate + ATP + L-Citrulline => AMP + N(omega)-(L-Arginino)succinate + 2 H+ + Diphosphate  (cytoplasm)
   Genes: COBRAProtein101

8. argininosuccinate lyase, EC 4.3.2.1
   N(omega)-(L-Arginino)succinate => L-Arginine + Fumarate  (cytoplasm)
   Genes: COBRAProtein100

9. nitric-oxide synthase, EC 1.14.13.39
   2 L-Arginine + 3 H+ + 3 Nicotinamide adenine dinucleotide phosphate - reduced + 4 O2 => 2 L-Citrulline + 4 H2O + 3 Nicotinamide adenine dinucleotide phosphate + 2 Nitric oxide  (cytoplasm)
   Genes: COBRAProtein95

10. L-Arginine,NADPH:oxygen oxidoreductase (N-(omega)-hydroxyarginine-forming), EC 1.14.13.39
   L-Arginine + H+ + Nicotinamide adenine dinucleotide phosphate - reduced + O2 => H2O + Nicotinamide adenine dinucleotide phosphate + N-(omega)-Hydroxyarginine  (cytoplasm)
   Genes: COBRAProtein95

11. N-(omega)-Hydroxyarginine,NADPH:oxygen oxidoreductase (nitric-oxide-forming), EC 1.14.13.39
   H+ + Nicotinamide adenine dinucleotide phosphate - reduced + 2 N-(omega)-Hydroxyarginine + 2 O2 => 2 L-Citrulline + 2 H2O + Nicotinamide adenine dinucleotide phosphate + 2 Nitric oxide  (cytoplasm)
   Genes: COBRAProtein95

Subsystem: Arginine and proline metabolism